Biosynthesis of nucleotide sugars - Psychromonas sp. CNPT3
KEGG pathway psy01250
Organism: Psychromonas sp. CNPT3 (Prokaryotes > Bacteria > other Gammaproteobacteria > Psychromonas)
The steps and any description are KEGG's general ones. This genome's genes are matched to them by orthology.
Class: Pathway map

## UDP-MurNAc biosynthesis, Fru-6P => UDP-MurNAc (module M00995, complete in this genome)
(1) D-Fructose 6-phosphate => D-Glucosamine 6-phosphate. L-Glutamine + D-Fructose 6-phosphate <=> L-Glutamate + D-Glucosamine 6-phosphate (R00768, EC 2.6.1.16). Catalysed by glutamine---fructose-6-phosphate transaminase (isomerizing): PCNPT3_00720.
(2) D-Glucosamine 6-phosphate => alpha-D-Glucosamine 1-phosphate. alpha-D-Glucosamine 1-phosphate <=> D-Glucosamine 6-phosphate (R02060, EC 5.4.2.10). Catalysed by phosphoglucosamine mutase: PCNPT3_09130.
(3) alpha-D-Glucosamine 1-phosphate => N-Acetyl-alpha-D-glucosamine 1-phosphate. Acetyl-CoA + alpha-D-Glucosamine 1-phosphate <=> CoA + N-Acetyl-alpha-D-glucosamine 1-phosphate (R05332, EC 2.3.1.157). Catalysed by bifunctional UDP-N-acetylglucosamine pyrophosphorylase / glucosamine-1-phosphate N-acetyltransferase: PCNPT3_11440.
(4) N-Acetyl-alpha-D-glucosamine 1-phosphate => UDP-N-acetyl-alpha-D-glucosamine. UTP + N-Acetyl-alpha-D-glucosamine 1-phosphate <=> Diphosphate + UDP-N-acetyl-alpha-D-glucosamine (R00416, EC 2.7.7.23). Catalysed by bifunctional UDP-N-acetylglucosamine pyrophosphorylase / glucosamine-1-phosphate N-acetyltransferase: PCNPT3_11440.
(5) UDP-N-acetyl-alpha-D-glucosamine => UDP-N-acetyl-3-(1-carboxyvinyl)-D-glucosamine. Phosphoenolpyruvate + UDP-N-acetyl-alpha-D-glucosamine <=> UDP-N-acetyl-3-(1-carboxyvinyl)-D-glucosamine + Orthophosphate (R00660, EC 2.5.1.7). Catalysed by UDP-N-acetylglucosamine 1-carboxyvinyltransferase: PCNPT3_09735.
(6) UDP-N-acetyl-3-(1-carboxyvinyl)-D-glucosamine => UDP-N-acetylmuramate. UDP-N-acetylmuramate + NAD+ <=> UDP-N-acetyl-3-(1-carboxyvinyl)-D-glucosamine + NADH + H+ (R03191, EC 1.3.1.98). Catalysed by UDP-N-acetylmuramate dehydrogenase: PCNPT3_12395. Alternatively: UDP-N-acetylmuramate + NADP+ <=> UDP-N-acetyl-3-(1-carboxyvinyl)-D-glucosamine + NADPH + H+ (R03192, EC 1.3.1.98). Catalysed by UDP-N-acetylmuramate dehydrogenase: PCNPT3_12395.

## ADP-LDmanHep biosynthesis, sedoheptulose-7P => ADP-LDmanHep (module M00064, complete in this genome)
(1) Sedoheptulose 7-phosphate <=> D-glycero-beta-D-manno-Heptose 7-phosphate (R05645, EC 5.3.1.28). Catalysed by D-sedoheptulose 7-phosphate isomerase: PCNPT3_04315.
(2) D-glycero-beta-D-manno-Heptose 7-phosphate => D-glycero-beta-D-manno-Heptose 1,7-bisphosphate. ATP + D-glycero-beta-D-manno-Heptose 7-phosphate <=> ADP + D-glycero-beta-D-manno-Heptose 1,7-bisphosphate (R05646, EC 2.7.1.167). Catalysed by D-beta-D-heptose 7-phosphate kinase / D-beta-D-heptose 1-phosphate adenosyltransferase: PCNPT3_01495.
(3) D-glycero-beta-D-manno-Heptose 1,7-bisphosphate => D-glycero-beta-D-manno-Heptose 1-phosphate. D-glycero-beta-D-manno-Heptose 1,7-bisphosphate + H2O <=> D-glycero-beta-D-manno-Heptose 1-phosphate + Orthophosphate (R05647, EC 3.1.3.82). Catalysed by D-glycero-D-manno-heptose 1,7-bisphosphate phosphatase: PCNPT3_02390.
(4) D-glycero-beta-D-manno-Heptose 1-phosphate => ADP-D-glycero-beta-D-manno-heptose. ATP + D-glycero-beta-D-manno-Heptose 1-phosphate <=> Diphosphate + ADP-D-glycero-beta-D-manno-heptose (R05644, EC 2.7.7.70). Catalysed by D-beta-D-heptose 7-phosphate kinase / D-beta-D-heptose 1-phosphate adenosyltransferase: PCNPT3_01495.
(5) ADP-D-glycero-beta-D-manno-heptose <=> ADP-L-glycero-beta-D-manno-heptose (R05176, EC 5.1.3.20). Catalysed by ADP-L-glycero-D-manno-heptose 6-epimerase: PCNPT3_02630.

## CMP-KDO biosynthesis, ribulose-5P => CMP-KDO (module M00063, complete in this genome)
(1) D-Ribulose 5-phosphate => D-Arabinose 5-phosphate. D-Arabinose 5-phosphate <=> D-Ribulose 5-phosphate (R01530, EC 5.3.1.13). Catalysed by arabinose-5-phosphate isomerase: PCNPT3_10675.
(2) D-Arabinose 5-phosphate => 3-Deoxy-D-manno-octulosonate 8-phosphate. 3-Deoxy-D-manno-octulosonate 8-phosphate + Orthophosphate <=> Phosphoenolpyruvate + D-Arabinose 5-phosphate + H2O (R03254, EC 2.5.1.55). Catalysed by 2-dehydro-3-deoxyphosphooctonate aldolase (KDO 8-P synthase): PCNPT3_07505.
(3) 3-Deoxy-D-manno-octulosonate 8-phosphate => 3-Deoxy-D-manno-octulosonate. 3-Deoxy-D-manno-octulosonate 8-phosphate + H2O <=> 3-Deoxy-D-manno-octulosonate + Orthophosphate (R03350, EC 3.1.3.45). Catalysed by 3-deoxy-D-manno-octulosonate 8-phosphate phosphatase (KDO 8-P phosphatase): PCNPT3_09770.
(4) 3-Deoxy-D-manno-octulosonate => CMP-3-deoxy-D-manno-octulosonate. CTP + 3-Deoxy-D-manno-octulosonate <=> Diphosphate + CMP-3-deoxy-D-manno-octulosonate (R03351, EC 2.7.7.38). Catalysed by 3-deoxy-manno-octulosonate cytidylyltransferase (CMP-KDO synthetase): PCNPT3_04180.

## UDP-Glc biosynthesis, Glc => UDP-Glc (module M00549, complete in this genome)
(1) alpha-D-Glucose => alpha-D-Glucose 6-phosphate. ATP + alpha-D-Glucose <=> ADP + alpha-D-Glucose 6-phosphate (R01786, EC 2.7.1.2). Catalysed by glucokinase: glk (PCNPT3_05310).
(2) alpha-D-Glucose 6-phosphate => D-Glucose 1-phosphate. D-Glucose 1-phosphate <=> alpha-D-Glucose 6-phosphate (R00959, EC 5.4.2.2). Catalysed by phosphoglucomutase: PCNPT3_03065.
(3) D-Glucose 1-phosphate => UDP-glucose. UTP + D-Glucose 1-phosphate <=> Diphosphate + UDP-glucose (R00289, EC 2.7.7.9). Catalysed by UTP--glucose-1-phosphate uridylyltransferase: PCNPT3_03960.

## UDP-Gal biosynthesis, Gal => UDP-Gal (module M00554, complete in this genome)
(1) alpha-D-Galactose => alpha-D-Galactose 1-phosphate. ATP + alpha-D-Galactose <=> ADP + alpha-D-Galactose 1-phosphate (R01092, EC 2.7.1.6). Catalysed by galactokinase: PCNPT3_05730.
(2) alpha-D-Galactose 1-phosphate => UDP-alpha-D-galactose. UDP-glucose + alpha-D-Galactose 1-phosphate <=> D-Glucose 1-phosphate + UDP-alpha-D-galactose (R00955, EC 2.7.7.12). Catalysed by UDPglucose--hexose-1-phosphate uridylyltransferase: PCNPT3_05725.

## UDP-GlcA/GalA biosynthesis, UDP-Glc => UDP-GlcA => UDP-GalA (module M00999, complete in this genome)
(1) UDP-glucose => UDP-glucuronate. UDP-glucose + H2O + 2 NAD+ <=> UDP-glucuronate + 2 NADH + 2 H+ (R00286, EC 1.1.1.22). Catalysed by UDPglucose 6-dehydrogenase: PCNPT3_11680.
(2) UDP-glucuronate <=> UDP-D-galacturonate (R01385, EC 5.1.3.6). Catalysed by UDP-glucuronate 4-epimerase: PCNPT3_02605.

## UDP-ManNAcA biosynthesis, UDP-GlcNAc => UDP-ManNAcA (module M01014, complete in this genome)
(1) UDP-N-acetyl-alpha-D-glucosamine <=> UDP-N-acetyl-D-mannosamine (R00420, EC 5.1.3.14). Catalysed by UDP-N-acetylglucosamine 2-epimerase (non-hydrolysing): PCNPT3_01340, PCNPT3_05445, PCNPT3_11750.
(2) UDP-N-acetyl-D-mannosamine => UDP-N-acetyl-D-mannosaminouronate. UDP-N-acetyl-D-mannosamine + 2 NAD+ + H2O <=> UDP-N-acetyl-D-mannosaminouronate + 2 NADH + 2 H+ (R03317, EC 1.1.1.336). Catalysed by UDP-N-acetyl-D-mannosaminuronic acid dehydrogenase: PCNPT3_01335, wecC (PCNPT3_05450), wecC (PCNPT3_11745).

## CMP-Pse5Ac7Ac biosynthesis, UDP-GlcNAc => CMP-Pse5Ac7Ac (module M01007, partly present)
(1) UDP-N-acetyl-alpha-D-glucosamine => UDP-2-acetamido-2,6-dideoxy-beta-L-arabino-hexos-4-ulose. UDP-N-acetyl-alpha-D-glucosamine <=> UDP-2-acetamido-2,6-dideoxy-beta-L-arabino-hexos-4-ulose + H2O (R09697, EC 4.2.1.115). Catalysed by UDP-N-acetylglucosamine 4,6-dehydratase: PCNPT3_05215.
(2) UDP-2-acetamido-2,6-dideoxy-beta-L-arabino-hexos-4-ulose => UDP-4-amino-4,6-dideoxy-N-acetyl-beta-L-altrosamine. Reaction R09825. No gene is listed for this step.
(3) UDP-4-amino-4,6-dideoxy-N-acetyl-beta-L-altrosamine => UDP-2,4-bis(acetamido)-2,4,6-trideoxy-beta-L-altropyranose. Reaction R09842. No gene is listed for this step.
(4) UDP-2,4-bis(acetamido)-2,4,6-trideoxy-beta-L-altropyranose => 2,4-Bis(acetamido)-2,4,6-trideoxy-beta-L-altropyranose. UDP-2,4-bis(acetamido)-2,4,6-trideoxy-beta-L-altropyranose + H2O <=> 2,4-Bis(acetamido)-2,4,6-trideoxy-beta-L-altropyranose + UDP (R09834, EC 3.6.1.57). Catalysed by UDP-2,4-diacetamido-2,4,6-trideoxy-beta-L-altropyranose hydrolase: PCNPT3_05230.
(5) 2,4-Bis(acetamido)-2,4,6-trideoxy-beta-L-altropyranose => Pseudaminic acid. Reaction R09841. No gene is listed for this step.
(6) Pseudaminic acid => CMP-pseudaminic acid. Pseudaminic acid + CTP <=> CMP-pseudaminic acid + Diphosphate (R09843, EC 2.7.7.81). Catalysed by pseudaminic acid cytidylyltransferase: PCNPT3_05225.

## GDP-DDmanHep biosynthesis, sedoheptulose-7P => GDP-DDmanHep (module M01028, partly present)
(1) Sedoheptulose 7-phosphate <=> D-glycero-alpha-D-manno-Heptose 7-phosphate (R09769, EC 5.3.1.28). Catalysed by D-sedoheptulose 7-phosphate isomerase: PCNPT3_04315.
(2) D-glycero-alpha-D-manno-Heptose 7-phosphate => D-glycero-alpha-D-manno-Heptose 1,7-bisphosphate. Reaction R09770. No gene is listed for this step.
(3) D-glycero-alpha-D-manno-Heptose 1,7-bisphosphate => D-glycero-alpha-D-manno-Heptose 1-phosphate. D-glycero-alpha-D-manno-Heptose 1,7-bisphosphate + H2O <=> D-glycero-alpha-D-manno-Heptose 1-phosphate + Orthophosphate (R09771, EC 3.1.3.83). Catalysed by D-glycero-D-manno-heptose 1,7-bisphosphate phosphatase: PCNPT3_02390.
(4) D-glycero-alpha-D-manno-Heptose 1-phosphate => GDP-D-glycero-alpha-D-manno-heptose. Reaction R09772. No gene is listed for this step.

## Further reactions
  D-Fructose 6-phosphate <=> D-Mannose 6-phosphate. D-Mannose 6-phosphate <=> D-Fructose 6-phosphate (R00772, EC 5.3.1.8). Catalysed by mannose-6-phosphate isomerase: PCNPT3_00970.
  1,6-Anhydro-N-acetyl-beta-muramate => N-Acetylmuramic acid 6-phosphate. ATP + 1,6-Anhydro-N-acetyl-beta-muramate + H2O <=> ADP + N-Acetylmuramic acid 6-phosphate (R12755, EC 2.7.1.170). Catalysed by anhydro-N-acetylmuramic acid kinase: anmK (PCNPT3_12465).
  N-Acetyl-D-glucosamine => N-Acetyl-D-glucosamine 6-phosphate. ATP + N-Acetyl-D-glucosamine <=> ADP + N-Acetyl-D-glucosamine 6-phosphate (R01201, EC 2.7.1.59). Catalysed by N-acetylglucosamine kinase: PCNPT3_06970.
  UDP-glucose <=> UDP-alpha-D-galactose (R00291, EC 5.1.3.2). Catalysed by UDP-glucose 4-epimerase: PCNPT3_01660, PCNPT3_05520, PCNPT3_05720.
  alpha-D-Glucose 6-phosphate <=> D-Fructose 6-phosphate (R13199, EC 5.3.1.9). Catalysed by glucose-6-phosphate isomerase: PCNPT3_02595.

## Modules complete in this genome
  CMP-KDO biosynthesis, ribulose-5P => CMP-KDO (M00063)
  ADP-LDmanHep biosynthesis, sedoheptulose-7P => ADP-LDmanHep (M00064)
  UDP-Glc biosynthesis, Glc => UDP-Glc (M00549)
  UDP-Gal biosynthesis, Gal => UDP-Gal (M00554)
  UDP-GlcNAc biosynthesis, prokaryotes, Fru-6P => UDP-GlcNAc (M00909)
  UDP-MurNAc biosynthesis, Fru-6P => UDP-MurNAc (M00995)
  UDP-GlcA/GalA biosynthesis, UDP-Glc => UDP-GlcA => UDP-GalA (M00999)
  UDP-ManNAcA biosynthesis, UDP-GlcNAc => UDP-ManNAcA (M01014)
